Methionine and cysteine metabolism in Candidatus Pelagibacter sp IMCC9063
Subsystem of AGORA2 Candidatus Pelagibacter sp IMCC9063, a genome-scale metabolic model of Candidatus Pelagibacter sp IMCC9063, version 2.01. It holds 12 reactions and 10 genes.

- O-Acetyl-L-serine + Hydrogen sulfide -> Acetate + L-cysteine + proton in the cytosol. cysteine synthase (EC 2.5.1.47), encoded by SAR11G3_RS05040.
- O-Acetyl-L-homoserine + Reduced thioredoxin + thiosulfate(2-) <-> Acetate + proton + L-homocysteine + Sulfite + Oxidized thioredoxin in the cytosol. O-Acetyl-L-homoserine acetate-lyase (EC 2.5.1.49), encoded by SAR11G3_RS03630 or SAR11G3_RS01240.
- S-Adenosyl-L-homocysteine + Water <-> Adenosine + L-homocysteine in the cytosol. Adenosylhomocysteinase (EC 3.3.1.1), encoded by SAR11G3_RS01410.
- S-Adenosyl-L-methionine + L-homocysteine -> S-Adenosyl-L-homocysteine + proton + L-methionine in the cytosol. homocysteine S-methyltransferase (EC 2.1.1.10), encoded by SAR11G3_RS03885.
- S-Adenosyl-L-homocysteine + Water <-> Adenine + S-Ribosyl-L-homocysteine in the cytosol. S-adenosylhomocysteine nucleosidase reversible (EC 3.2.2.9), encoded by SAR11G3_RS06425 and SAR11G3_RS06425.
- S-Ribosyl-L-homocysteine -> 4,5-dihydroxy-2,3-pentanedione + L-homocysteine in the cytosol. S-ribosylhomocysteine cleavage enzyme (EC 4.4.1.21), no gene assigned.
- L-homocysteine + S-Methyl-L-methionine -> proton + 2 L-methionine in the cytosol. Homocysteine Methyltransferase (EC 2.1.1.10), encoded by SAR11G3_RS03885.
- ATP + Water + L-methionine -> S-Adenosyl-L-methionine + hydrogenphosphate + Diphosphate in the cytosol. Methionine Adenosyltransferase (EC 2.5.1.6), encoded by SAR11G3_RS01580.
- L-Methionine Sulfoxide + Reduced thioredoxin <-> Water + L-methionine + Oxidized thioredoxin in the cytosol. L-methionine-S-oxide reductase, reversible (EC 1.8.4.13, 1.8.4.14), encoded by SAR11G3_RS01365 or SAR11G3_RS00100.
- Acetyl-CoA + L-homoserine <-> O-Acetyl-L-homoserine + Coenzyme A in the cytosol. homoserine O-trans-acetylase (EC 2.3.1.31), encoded by SAR11G3_RS02350.
- O-Acetyl-L-homoserine + Hydrogen sulfide -> Acetate + proton + L-homocysteine in the cytosol. O-acetylhomoserine (thiol)-lyase (EC 2.5.1.49), encoded by SAR11G3_RS03630 or SAR11G3_RS01240.
- Hydrogen sulfide + O-Succinyl-L-homoserine -> proton + L-homocysteine + Succinate in the cytosol. O-succinylhomoserine lyase (H2S), irreversible (EC 4.2.99.9), encoded by SAR11G3_RS03630 or SAR11G3_RS01240.

Genes: SAR11G3_RS01410, SAR11G3_RS06425, SAR11G3_RS03630, SAR11G3_RS01240, SAR11G3_RS05040, SAR11G3_RS03885, SAR11G3_RS02350, SAR11G3_RS01580, SAR11G3_RS01365, SAR11G3_RS00100